Reactions with no subsystem in Staphylococcus aureus M0375
Subsystem of AGORA2 Staphylococcus aureus M0375, a genome-scale metabolic model of Staphylococcus aureus M0375, version 2.01. It holds 15 reactions and 20 genes.

1. ATP synthase (four protons for one ATP), EC 3.6.3.14
   ADP [cytosol] + 4 H+ [extracellular space] + phosphate [cytosol] → ATP [cytosol] + H2O [cytosol] + 3 H+ [cytosol]
   Genes: UI5_RS09850 and unknown genes and UI5_RS09860 and UI5_RS09845 and UI5_RS09855 and UI5_RS09865
   MetaNetX MNXR81785

2. cytochrome oxidase bd (ubiquinol-8: 2 protons), EC 1.10.3.14
   2 H+ [cytosol] + 0.5 O2 [cytosol] + Ubiquinol-8 [cytosol] → H2O [cytosol] + 2 H+ [extracellular space] + Ubiquinone-8 [cytosol]
   Genes: 1158528.3.1570.peg or 1158528.3.1571.peg
   MetaNetX MNXR55178

3. hydrogenase (ubiquinone-8: 2 protons), EC 1.12.99.6
   Hydrogen [cytosol] + 2 H+ [cytosol] + Ubiquinone-8 [cytosol] → 2 H+ [extracellular space] + Ubiquinol-8 [cytosol]
   Genes: unknown genes and UI5_RS13120 and unknown genes
   MetaNetX MNXR69266

4. NADH dehydrogenase (ubiquinone-8 ), EC 1.6.5.3
   H+ + NADH + Ubiquinone-8 → NAD+ + Ubiquinol-8  (cytosol)
   Genes: (UI5_RS12400 or UI5_RS12415) or UI5_RS08845
   MetaNetX MNXR83430

5. Nitrate reductase (Ubiquinol-8), EC 1.7.99.4
   2 H+ [cytosol] + Nitrate [cytosol] + Ubiquinol-8 [cytosol] → H2O [cytosol] + 2 H+ [extracellular space] + Nitrite [cytosol] + Ubiquinone-8 [cytosol]
   Genes: 1158528.3.229_3.peg or 1158528.3.230_4.peg or 1158528.3.231_2.peg or 1158528.3.232_1.peg
   MetaNetX MNXR55771

6. nitrite Reductase (NADH), EC 1.7.1.15
   5 H+ + 3 NADH + Nitrite → 2 H2O + 3 NAD+ + Ammonium  (cytosol)
   Genes: 1158528.3.235_49.peg
   MetaNetX MNXR83471

7. Nitrite reductase (NADP), EC 1.7.1.4
   5 H+ + 3 NADPH + Nitrite → 2 H2O + 3 NADP+ + Ammonium  (cytosol)
   Genes: 1158528.3.235_49.peg
   MetaNetX MNXR83472

8. Cytochrome oxidase, proton pump (Menaquinol), EC 1.10.3.12
   4 H+ [cytosol] + Menaquinol 8 [cytosol] + 0.5 O2 [cytosol] → H2O [cytosol] + 4 H+ [extracellular space] + Menaquinone 8 [cytosol]
   Genes: 1158528.3.1542_10.peg or 1158528.3.1543_9.peg or 1158528.3.1544_11.peg or 1158528.3.1545_12.peg

9. NADH dehydrogenase (menaquinone-8 & 0 protons), EC 1.6.5.3
   H+ + Menaquinone 8 + NADH → Menaquinol 8 + NAD+  (cytosol)
   Genes: (UI5_RS12415 or UI5_RS12400) or UI5_RS08845
   MetaNetX MNXR83428

10. cytochrome oxidase bd (menaquinol-8: 2 protons), EC 1.10.3.12
   2 H+ [cytosol] + Menaquinol 8 [cytosol] + 0.5 O2 [cytosol] → H2O [cytosol] + 2 H+ [extracellular space] + Menaquinone 8 [cytosol]
   Genes: 1158528.3.1570.peg or 1158528.3.1571.peg
   MetaNetX MNXR68616

11. bio1
   0.0079397 10-Formyltetrahydrofolate + 0.0079397 2-Demethylmenaquinone 8 + 0.0079397 5-Methyltetrahydrofolate + 0.0079397 acyl carrier protein + 0.0018061 Peptidoglycan polymer (n subunits) + 0.0079397 Adenosylcobalamin + 0.0018061 Anteisoheptadecanoyllipoteichoic acid (n=24), linked, unsubstituted + 0.0018061 Anteisoheptadecanoyllipoteichoic acid (n=24), linked, N-acetyl-D-glucosamine + 0.0018061 Anteisoheptadecanoyllipoteichoic acid (n=24), linked, D-alanine substituted + 0.0018061 Anteisoheptadecanoyllipoteichoic acid (n=24), linked, glucose substituted + 0.26756 L-alanine + 0.0079397 S-Adenosyl-L-methionine + 0.1934 L-arginine + 0.14833 L-asparagine + 0.14833 L-aspartate + 41.2914 ATP + 0.0079397 calcium(2+) + 0.0079397 Chloride + 0.0085871 cardiolipin (tetraoctadecanoyl, n-C18:0) + 0.0085871 cardiolipin (14-methyl-hexadecanoyl, anteiso-C17) + 0.0085871 cardiolipin (15-methyl-hexadecanoyl, iso-C17) + 0.0079397 CoA + 0.0079397 Co2+ + 0.026124 CTP + 0.0079397 Cu2+ + 0.056954 L-cysteine + 0.017874 dATP + 0.0090041 dCTP + 0.0090041 dGTP + DNA replication + 0.017874 dTTP + 0.0079397 FAD + 0.0079397 Fe2+ + 0.0079397 Fe3+ + 0.261 L-glutamine + 0.261 L-glutamate + 0.40933 Glycine + 0.0018061 glycerol teichoic acid (n=45), linked, unsubstituted + 0.0018061 glycerol teichoic acid (n=45), linked, D-ala substituted + 0.0018061 glycerol teichoic acid (n=45), linked, glucose substituted + 0.0079397 Reduced glutathione + 0.042403 GTP + 41.257 H+ + 0.081948 L-histidine + 0.0018061 Isoheptadecanoyllipoteichoic acid (n=24), linked, unsubstituted + 0.0018061 Isoheptadecanoyllipoteichoic acid (n=24), linked, N-acetyl-D-glucosamine + 0.0018061 Isoheptadecanoyllipoteichoic acid (n=24), linked, D-alanine substituted + 0.0018061 Isoheptadecanoyllipoteichoic acid (n=24), linked, glucose substituted + 0.27043 L-isoleucine + 0.0079397 potassium + 0.34746 L-leucine + 0.3237 L-lysine + 0.1135 L-methionine + 0.0079397 magnesium + 0.0079397 Mn2+ + 0.0079397 Menaquinone 8 + 0.0079397 NAD+ + 0.0079397 NADP+ + 0.0085871 phosphatidylethanolamine (dioctadecanoyl, n-C18:0) + 0.0085871 Phosphatidylethanolamine (14-methyl-hexadecanoyl, anteiso-C17) + 0.0085871 Phosphatidylethanolamine (15-methyl-hexadecanoyl, iso-C17) + 0.0085871 Phosphatidylglycerol (dioctadecanoyl, n-C18:0) + 0.0085871 Phosphatidylglycerol (14-methyl-hexadecanoyl, anteiso-C17) + 0.0085871 Phosphatidylglycerol (15-methyl-hexadecanoyl, iso-C17) + 0.17619 L-phenylalanine + 0.0079397 Protoheme + 0.16103 L-proline + Protein biosynthesis + 0.0079397 Putrescine + 0.0079397 Pyridoxal 5-phosphate + 0.0079397 Ubiquinone-8 + 0.0079397 Riboflavin + RNA transcription + 0.21675 L-serine + 0.0079397 Siroheme + 0.0079397 sulfate + 0.0079397 Spermidine + 0.0018061 Stearoyllipoteichoic acid (n=24), linked, unsubstituted + 0.0018061 Stearoyllipoteichoic acid (n=24), linked, N-acetyl-D-glucosamine + 0.0018061 Stearoyllipoteichoic acid (n=24), linked, D-alanine substituted + 0.0018061 Stearoyllipoteichoic acid (n=24), linked, glucose substituted + 0.0018061 minor teichoic acid (acetylgalactosamine glucose phosphate, n=30) + 0.001806 teichuronic acid (GlcA + GalNac, 45 repeating unit) + 0.0079397 5,6,7,8-Tetrahydrofolate + 0.0079397 Thiamine diphosphate + 0.18684 L-threonine + 0.054496 L-tryptophan + 0.11104 L-tyrosine + 0.0018061 Undecaprenyl diphosphate + 0.001806 UDP-D-glucuronate + 0.028225 UTP + 0.30772 L-valine + 0.0079397 Zinc → 0.0072242 Peptidoglycan polymer (n-1 subunits) + 41.257 ADP + 0.0079397 apoprotein + Produced biomass + 0.0079397 Cobinamide + 0.0079397 5,6-Dimethylbenzimidazole + 45.354 H2O + 41.2491 phosphate + 0.1849 Diphosphate  (cytosol)

12. Nitrate reductase (Menaquinol-8), EC 1.7.99.4
   2 H+ [cytosol] + Menaquinol 8 [cytosol] + Nitrate [cytosol] → H2O [cytosol] + 2 H+ [extracellular space] + Menaquinone 8 [cytosol] + Nitrite [cytosol]
   Genes: 1158528.3.229_3.peg or 1158528.3.230_4.peg or 1158528.3.231_2.peg or 1158528.3.232_1.peg
   MetaNetX MNXR69545

13. Trimethylamine N-oxide reductase (menaquinol 8), EC 1.6.6.9
   H+ + Menaquinol 8 + Trimethylamine N-oxide → H2O + Menaquinone 8 + trimethylamine  (cytosol)
   MetaNetX MNXR26708

14. NADH dehydrogenase (demethylmenaquinone-8 & 0 protons), EC 1.6.5.3
   2-Demethylmenaquinone 8 + H+ + NADH → 2-Demethylmenaquinol 8 + NAD+  (cytosol)
   Genes: (UI5_RS12400 or UI5_RS12415) or UI5_RS08845
   MetaNetX MNXR26765

15. Trimethylamine N-oxide reductase (demethylmenaquinol 8), EC 1.6.6.9
   2-Demethylmenaquinol 8 + H+ + Trimethylamine N-oxide → 2-Demethylmenaquinone 8 + H2O + trimethylamine  (cytosol)
   MetaNetX MNXR26771